# Cardiolipin Biosynthesis CL(20:5(5Z,8Z,11Z,14Z,17Z)/22:5(7Z,10Z,13Z,16Z,19Z)/22:6(4Z,7Z,10Z,13Z,16Z,19Z)/22:5(7Z,10Z,13Z,16Z,19Z)) (SMP0255165)

Organism: Homo sapiens
Category: Metabolite Pathway / Metabolic

## Description
Cardiolipin (CL) is an important component of the inner mitochondrial membrane where it constitutes about 20% of the total lipid composition. It is essential for the optimal function of numerous enzymes that are involved in mitochondrial energy metabolism (Wikipedia). Cardiolipin biosynthesis occurs mainly in the mitochondria, but there also exists an alternative synthesis route for CDP-diacylglycerol that takes place in the endoplasmic reticulum. This second route may supplement this pathway. All membrane-localized enzymes are coloured dark green in the image. First, dihydroxyacetone phosphate (or glycerone phosphate) from glycolysis is used by the cytosolic enzyme glycerol-3-phosphate dehydrogenase [NAD(+)] to synthesize sn-glycerol 3-phosphate. Second, the mitochondrial outer membrane enzyme glycerol-3-phosphate acyltransferase esterifies an acyl-group to the sn-1 position of sn-glycerol 3-phosphate to form 1-acyl-sn-glycerol 3-phosphate (lysophosphatidic acid or LPA). Third, the enzyme 1-acyl-sn-glycerol-3-phosphate acyltransferase converts LPA into phosphatidic acid (PA or 1,2-diacyl-sn-glycerol 3-phosphate) by esterifying an acyl-group to the sn-2 position of the glycerol backbone. PA is then transferred to the inner mitochondrial membrane to continue cardiolipin synthesis. Fourth, magnesium-dependent phosphatidate cytidylyltransferase catalyzes the conversion of PA into CDP-diacylglycerol. Fifth, CDP-diacylglycerol--glycerol-3-phosphate 3-phosphatidyltransferase synthesizes phosphatidylglycerophosphate (PGP). Sixth, phosphatidylglycerophosphatase and protein-tyrosine phosphatase dephosphorylates PGP to form phosphatidylglycerol (PG). Last, cardiolipin synthase catalyzes the synthesis of cardiolipin by transferring a phosphatidyl group from a second CDP-diacylglycerol to PG. It requires a divalent metal cation cofactor.

## Reactions among these elements
1. Dihydroxyacetone phosphate + NADH => Glycerol 3-phosphate + NAD; catalysed by Glycerol-3-phosphate dehydrogenase [NAD(+)], cytoplasmic (GPD1)
2. Eicosapentaenoyl-CoA + Glycerol 3-phosphate => Coenzyme A + LysoPA(20:5(5Z,8Z,11Z,14Z,17Z)/0:0); catalysed by Glycerol-3-phosphate acyltransferase (GPAM)
3. LysoPA(20:5(5Z,8Z,11Z,14Z,17Z)/0:0) + Clupanodonoyl-CoA => Coenzyme A + PA(20:5(5Z,8Z,11Z,14Z,17Z)/22:5(7Z,10Z,13Z,16Z,19Z)); catalysed by 1-Acyl-sn-glycerol-3-phosphate acyltransferase epsilon

## Proteins
Glycerol-3-phosphate dehydrogenase [NAD(+)], cytoplasmic (GPD1, P21695); 1-Acyl-sn-glycerol-3-phosphate acyltransferase epsilon (AGPAT5, Q9NUQ2); Phosphatidate cytidylyltransferase 2 (CDS2, O95674); CDP-diacylglycerol--glycerol-3-phosphate 3-phosphatidyltransferase, mitochondrial (PGS1, Q32NB8); Phosphatidylglycerophosphatase and protein-tyrosine phosphatase 1 (PTPMT1, Q8WUK0); Cardiolipin synthase (CRLS1, Q9UJA2); Glycerol-3-phosphate acyltransferase

## Genes in the diagram
GPAM

## Metabolites
CDP-DG(22:6(4Z,7Z,10Z,13Z,16Z,19Z)/22:5(7Z,10Z,13Z,16Z,19Z)); Clupanodonoyl-CoA; Coenzyme A; Cytidine monophosphate; Cytidine triphosphate; Dihydroxyacetone phosphate; Eicosapentaenoyl-CoA; Glycerol 3-phosphate; Hydrogen Ion; LysoPA(20:5(5Z,8Z,11Z,14Z,17Z)/0:0); NAD; NADH; PA(20:5(5Z,8Z,11Z,14Z,17Z)/22:5(7Z,10Z,13Z,16Z,19Z)); PG(16:0/16:0); Phosphate; Pyrophosphate; Water

## References
PMID 16678169, PMID 21173190, PMID 22409430, PMID 18238778, PMID 16460752, PMID 24549054, PMID 7772607, PMID 14702039, PMID 17974005